SRR9220613.asm1 (Gibbons-Lab/2021_microbiome_course_data): Vitamins and Cofactor Biosynthesis
Organism: an organism or community that the file does not name
8 reactions and 6 genes.
The model file names no subsystems; reactions are grouped by the subsystem or pathway that their identifiers have in BiGG, VMH, KEGG or MetaCyc, so a group may be only a fragment of its pathway.

1. Adenosylcobinamide-phosphate synthase (ADCPS1), EC 6.3.1.10
   Adenosyl-cobyric acid + 1-Aminopropan-2-ol + ATP → Adenosyl cobinamide + ADP + H+ + Phosphate  (cytosol)
   Genes: k141_21_555

2. Adenosylcobinamide-phosphate synthase (ADCPS2), EC 6.3.1.10
   Adenosyl-cobyric acid + D-1-Aminopropan-2-ol O-phosphate + ATP → Adenosyl cobinamide phosphate + ADP + H+ + Phosphate  (cytosol)
   Genes: k141_21_555 or k141_21_571

3. Hydroxymethylpyrimidine kinase (CTP) (HMPK2)
   4-Amino-5-hydroxymethyl-2-methylpyrimidine + CTP → 4-Amino-2-methyl-5-phosphomethylpyrimidine + CDP + H+  (cytosol)
   Genes: k141_21_460

4. Hydroxymethylpyrimidine kinase (UTP) (HMPK3)
   4-Amino-5-hydroxymethyl-2-methylpyrimidine + UTP → 4-Amino-2-methyl-5-phosphomethylpyrimidine + H+ + UDP  (cytosol)
   Genes: k141_21_460

5. Hydroxymethylpyrimidine kinase (GTP) (HMPK4)
   4-Amino-5-hydroxymethyl-2-methylpyrimidine + GTP → 4-Amino-2-methyl-5-phosphomethylpyrimidine + GDP + H+  (cytosol)
   Genes: k141_21_460

6. 5,10-methylenetetrahydrofolate reductase (FADH2) (MTHFR), EC 1.7.99.5
   FADH2 + H+ + 5,10-Methylenetetrahydrofolate → 5-Methyltetrahydrofolate + FAD  (cytosol)
   Genes: k141_30_7

7. Phosphopantothenate-cysteine ligase (PPNCL), EC 6.3.2.5
   D-4'-Phosphopantothenate + CTP + L-Cysteine → N-((R)-4-Phosphopantothenoyl)-L-cysteine + CDP + H+ + Phosphate  (cytosol)
   Genes: k141_36_278

8. Protoporphyrinogen oxidase (anaerobic, menaquinone) (PPPGO2)
   3 Menaquinone 8 + Protoporphyrinogen IX → 3 Menaquinol 8 + Protoporphyrin  (cytosol)
   Genes: k141_27_83